One subsystem of 357544.13 (emmamglass/PATHGENN), a genome-scale metabolic model of Helicobacter pylori HPAG1: 6 reactions and 8 genes.
The model file names no subsystems; reactions are grouped by the subsystem or pathway that their identifiers have in BiGG, VMH, KEGG or MetaCyc, so a group may be only a fragment of its pathway.
Gene identifiers with a prefix, such as hpa:HPAG1_0834, appear to be sequence matches in KEGG and can belong to other species.

reaction | equation | compartment | EC | gene rule | PMID
Undecaprenyl-diphosphate phosphohydrolase | Bactoprenyl diphosphate + H2O → Undecaprenylphosphate + Phosphate + 2 H+ | cytosol | 3.6.1.27 | hpa:HPAG1_0834 or hcm:HCD_02085 | -
Udpmurac(Oyl-L-Ala-D-Gamma-Glu-L-Lys-D-Ala-D-Ala):Undecaprenyl-Phosphate Phospho-N-Acetylmuramoyl-Pentapeptide-Transferase | UDPMurAc(oyl-L-Ala-D-gamma-Glu-L-Lys-D-Ala-D-Ala) + Undecaprenylphosphate ⇌ MurAc(oyl-L-Ala-D-gamma-Glu-L-Lys-D-Ala-D-Ala)-diphospho- undecaprenol + UMP | cytosol | 2.7.8.13 | heb:U063_0801 | -
Udp-N-Acetylmuramoyl-L-Alanyl-Gamma-D-Glutamyl-Meso-2,6-Diaminopimeloyl-D-Alanyl-D-Alanine:Undecaprenyl-Phosphate Phospho-N-Acetylmuramoyl-Pentapeptide-Transferase | Undecaprenylphosphate + UDP-N-acetylmuramoyl-L-alanyl-D-glutamyl-6-carboxy-L-lysyl-D-alanyl- D-alanine ⇌ UMP + Undecaprenyl-diphospho-N-acetylmuramoyl-L-alanyl-D-glutamyl-meso-2-6-diaminopimeloyl-D-alanyl-D-alanine | cytosol | 2.7.8.13 | heb:U063_0801 | -
Udp-N-Acetyl-D-Glucosamine:Undecaprenyl-Diphospho-N-Acetylmuramoyl-L-Alanyl-Gamma-D-Glutamyl-Meso-2,6-Diaminopimeloyl-D-Alanyl-D-Alanine 4-Beta-N-Acetylglucosaminlytransferase | Undecaprenyl-diphospho-N-acetylmuramoyl-L-alanyl-D-glutamyl-meso-2-6-diaminopimeloyl-D-alanyl-D-alanine + UDP-N-acetylglucosamine ⇌ Undecaprenyl-diphospho-N-acetylmuramoyl--N-acetylglucosamine-L-ala-D-glu-meso-2-6-diaminopimeloyl-D-ala-D-ala + UDP | cytosol | 2.4.1.227 | lxy:O159_16300 or hpa:HPAG1_1094 | -
Udp-N-Acetyl-D-Glucosamine:N-Acetyl-Alpha-D-Muramyl(Oyl-L-Ala-Gamma-D-Glu-L-Lys-D-Ala-D-Ala)-Diphosphoundecaprenol 4-Beta-N-Acetylglucosaminlytransferase | MurAc(oyl-L-Ala-D-gamma-Glu-L-Lys-D-Ala-D-Ala)-diphospho- undecaprenol + UDP-N-acetylglucosamine ⇌ Undecaprenyl-diphospho-N-acetylmuramoyl-(N-acetylglucosamine)-L-alanyl-gamma-D-glutamyl-L-lysyl-D-alanyl-D-alanine + UDP | cytosol | 2.4.1.227 | lxy:O159_16300 or hpa:HPAG1_1094 | -
Udp-N-Acetylmuramoyl-L-Alanyl-D-Glutamyl-L-Lysine:Alanyl-D-Alanine Ligase (Adp-Forming) | UDP-N-acetylmuramoyl-L-alanyl-D-glutamyl-L-lysine + ATP + Ala-Ala ⇌ UDP-N-acetylmuramoyl-L-alanyl-D-glutamyl-L-lysyl-D-alanyl-D-alanine + ADP + Phosphate + H+ | cytosol | 6.3.2.10 | hpa:HPAG1_0724 or hmo:HM1_1592 or slac:SKTS_14590 | -

Genes: lxy:O159_16300, hpa:HPAG1_1094, hpa:HPAG1_0834, hcm:HCD_02085, hpa:HPAG1_0724, hmo:HM1_1592, slac:SKTS_14590, heb:U063_0801

Subsystem: Peptidoglycan biosynthesis